Fatty Acid Degradation in Streptococcus pyogenes Alab49
Subsystem of 487215.4 (emmamglass/PATHGENN), a genome-scale metabolic model of Streptococcus pyogenes Alab49. It holds 3 reactions and 7 genes.
The model file names no subsystems; reactions are grouped by the subsystem or pathway that their identifiers have in BiGG, VMH, KEGG or MetaCyc, so a group may be only a fragment of its pathway.
The model names genes by KEGG entries, such as std:SPPN_10495. These are probably homologs, not this organism's own genes.

1. primary_alcohol:NAD+ oxidoreductase (rxn05871_c), EC 1.1.1.1, 1.1.1.71
   1-Alcohol + NAD <-> RCHO + NADH + H+  (cytosol)
   Genes: std:SPPN_10495 or stz:SPYALAB49_000069 or spg:SpyM3_0037

2. Acetyl-Coa C-Acyltransferase, Putative / 3-Ketoacyl-Coa Thiolase, Putative (rxn31210_c), EC 2.3.1.9
   2 Acetyl-CoA <-> Acetoacetyl-CoA + CoA  (cytosol)
   Genes: spg:SpyM3_0108 or stz:SPYALAB49_000473 or stz:SPYALAB49_001385

3. Probable Enoyl-Coa Hydratase/Isomerase (rxn34630_c), EC 4.2.1.-, 4.2.1.17, 4.2.1.55
   Crotonyl-CoA + H2O <-> (S)-3-Hydroxybutyryl-CoA  (cytosol)
   Genes: dex:HWD60_13890